Butanoate metabolism in Ruminococcus champanellensis 18P13 = JCM 17042
Subsystem of 213810.4 (emmamglass/ProbioticsAndWomensHealth), a genome-scale metabolic model of Ruminococcus champanellensis 18P13 = JCM 17042. It holds 4 reactions and 3 genes.
The model file names no subsystems; reactions are grouped by the subsystem or pathway that their identifiers have in BiGG, VMH, KEGG or MetaCyc, so a group may be only a fragment of its pathway.
The model names genes by KEGG entries, such as rim:ROI_31820. These are probably homologs, not this organism's own genes.

1. rxn02527 (rxn02527_c), EC 1.1.1.-
   Butanal + NADH + H+ <-> n-Butanol + NAD  (cytosol)
   Genes: rim:ROI_31820

2. ENZRXN-201-RXN (rxn19673_c), EC 1.1.1.-
   NADPH + H+ + Butanal <-> NADP + n-Butanol  (cytosol)
   Genes: rim:ROI_31820

3. RXN-8889 (rxn25216_c), EC 2.8.3.-
   4-Hydroxybutanoate + Acetyl-CoA <-> 4-Hydroxybutyryl-CoA + Acetate  (cytosol)
   Genes: med:MELS_0437

4. butanal dehydrogenase (rxn34627_c), EC 1.2.1.10, 1.2.1.57, 1.2.1.87
   NAD + CoA + Butanal <-> Butyryl-CoA + NADH + H+  (cytosol)
   Genes: rch:RUM_00890

Genes: rim:ROI_31820, med:MELS_0437, rch:RUM_00890